Flagellar assembly - Campylobacter jejuni subsp. jejuni ICDCCJ07001
KEGG pathway cjn02040
Organism: Campylobacter jejuni subsp. jejuni ICDCCJ07001 (Prokaryotes > Bacteria > Campylobacterota > Campylobacter)
Projected from a reference pathway through KEGG orthologs, so not all of it need apply to this organism.
Class: Cellular Processes > Cell motility

## Genes
* ICDCCJ07001_290: flagellar M-ring protein FliF [K02409]
* ICDCCJ07001_292: flagellar motor switch protein [K02410]
* ICDCCJ07001_293: flagellar assembly protein FliH, putative [K02411]
* ICDCCJ07001_188: flagellum-specific ATP synthase FliI [K02412; EC 7.4.2.8]
* ICDCCJ07001_45: conserved hypothetical protein [K02414]
* ICDCCJ07001_1339: flagellar basal body-associated protein [K02415]
* ICDCCJ07001_55: flagellar motor switch protein [K02416]
* ICDCCJ07001_54: flagellar motor switch protein [K02417]
* ICDCCJ07001_321: flagellar switch protein FliN [K02417]
* ICDCCJ07001_789: flagellar biosynthesis protein [K02419]
* ICDCCJ07001_1130: flagellar biosynthetic protein FliR [K02421]
* ICDCCJ07001_835: flagellar biosynthesis protein FlhA [K02400]
* ICDCCJ07001_306: flagellar biosynthetic protein FlhB [K02401]
* ICDCCJ07001_741: flagellar basal body P-ring biosynthesis protein [K02386]
* ICDCCJ07001_474: flagellar basal-body rod protein FlgB [K02387]
* ICDCCJ07001_473: flagellar basal-body rod protein FlgC [K02388]
* ICDCCJ07001_46: putative flagellar hook assembly protein [K02389]
* ICDCCJ07001_47: flagellar hook protein [K02390]
* ICDCCJ07001_1631: flagellar hook protein FlgE [K02390]
* ICDCCJ07001_633: putative flagellar basal-body rod protein [K02391]
* ICDCCJ07001_634: flagellar basal-body rod protein [K02392]
* ICDCCJ07001_624: flagellar L-ring protein precursor [K02393]
* ICDCCJ07001_1395: flagellar P-ring protein precursor [K02394]
* ICDCCJ07001_1396: conserved hypothetical protein [K02395]
* ICDCCJ07001_1398: flagellar hook-associated protein FlgK, putative [K02396]
* ICDCCJ07001_838: flagellin family protein [K02397]
* ICDCCJ07001_987: hypothetical protein [K09860]
* ICDCCJ07001_655: flagellin subunit protein FlaC [K02406]
* ICDCCJ07001_1271: flagellin subunit protein FlaB [K02406]
* ICDCCJ07001_1272: flagellin subunit protein FlaA [K02406]
* ICDCCJ07001_494: flagellar hook-associated protein FliD [K02407]
* ICDCCJ07001_495: flagellar protein FliS [K02422]
* ICDCCJ07001_308: chemotaxis protein MotA, putative [K02556]
* ICDCCJ07001_546: chemotaxis protein MotB, putative [K02557]
* ICDCCJ07001_307: flagellar motor protein [K02557]
* ICDCCJ07001_959: RNA polymerase sigma factor [K03086]
* ICDCCJ07001_611: DNA-directed RNA polymerase subunit N [K03092]
* ICDCCJ07001_56: flagellar biosynthesis sigma factor FliA [K02405]
